Lipoic acid metabolism in Wolbachia pipientis subsp. Culex pipiens (strain wPip)
Subsystem of Path2Models BMID000000141647, a genome-scale metabolic model of Wolbachia pipientis subsp. Culex pipiens (strain wPip). It holds 4 reactions and 2 genes.
The model assigns no subsystems; reactions are grouped by the KEGG pathway of their KEGG reaction, so a group may be only a fragment of its pathway. Arrows are two-way because the pipeline did not curate directions.

1. protein N6-(octanoyl)lysine:sulfur sulfurtransferase (MNXR60506_i), EC 2.8.1.8
   2 5'-deoxyadenosine + 2 L-methionine zwitterion + a [lipoyl-carrier protein] N6-lipoyl-L-lysine <-> 2 S-adenosyl-L-methionine + Protein N6-(octanoyl)lysine + 2 a sulfur acceptor  (intracellular)
   Genes: WPa_0235

2. octanoyl-[acp]:protein N6-octanoyltransferase (MNXR48828_i), EC 2.3.1.181
   apoprotein + octanoyl-[acyl-carrier protein] <-> Protein N6-(octanoyl)lysine + holo-[acyl-carrier protein]  (intracellular)
   Genes: WPa_0650

3. lipoyl-[acp]:protein N6-lipoyltransferase (MNXR60508_i), EC 2.3.1.181
   holo-[acyl-carrier protein] + a [lipoyl-carrier protein] N6-lipoyl-L-lysine <-> Lipoyl-[acp] + apoprotein  (intracellular)
   Genes: WPa_0650

4. octanoyl-[acp]:sulfur sulfurtransferase (MNXR60507_i), EC 2.8.1.8
   2 5'-deoxyadenosine + 2 L-methionine zwitterion + Lipoyl-[acp] <-> 2 S-adenosyl-L-methionine + 2 a sulfur acceptor + octanoyl-[acyl-carrier protein]  (intracellular)
   Genes: WPa_0235